One subsystem of iJN1463 (areias03/tmCOM), a genome-scale metabolic model of an organism or community that the file does not name: 4 reactions.
The model file names no subsystems; reactions are grouped by the subsystem or pathway that their identifiers have in BiGG, VMH, KEGG or MetaCyc, so a group may be only a fragment of its pathway.

- Glycolate C2H3O3 + O2 -> Glyoxylate + Hydrogen peroxide in the cytosol. Glycolate oxidase (EC 1.1.3.15), no gene assigned.
- Glyoxylate + H2O + O2 -> Hydrogen peroxide + H+ + Oxalate in the cytosol. Glyoxylate dehydrogenase (EC 1.2.3.5), no gene assigned.
- Glycine + H2O + O2 -> Glyoxylate + Hydrogen peroxide + Ammonium in the cytosol. Glycine oxidase (EC 1.4.3.19, 1.4.3.3), no gene assigned.
- (R)-3-Hydroxybutyryl-CoA <-> Crotonoyl-CoA + H2O in the cytosol. (3R)-3-Hydroxybutanoyl-CoA hydro-lyase (EC 4.2.1.55), no gene assigned.

Subsystem: Glyoxylate and dicarboxylate metabolism